One subsystem of Path2Models BMID000000141793, a genome-scale metabolic model of Lactobacillus delbrueckii subsp. bulgaricus (strain ND02): 2 reactions and 2 genes.
The model assigns no subsystems; reactions are grouped by the KEGG pathway of their KEGG reaction, so a group may be only a fragment of its pathway. Arrows are two-way because the pipeline did not curate directions.

1. 4-Nitrophenyl phosphate phosphohydrolase, EC 3.1.3.1, 3.1.3.2, 3.1.3.41
   H2O + 4-nitrophenyl phosphate <=> H(+) + 4-nitrophenolate + phosphate  (intracellular)
   Genes: LDBND_1498

2. Benzoyl phosphate phosphohydrolase, EC 3.6.1.7
   H2O + Benzoyl phosphate <=> 2 H(+) + benzoate + phosphate  (intracellular)
   Genes: LDBND_1424

Subsystem: Aminobenzoate degradation